A KEGG organism pathway
Organism: Bacillus anthracis Ames (Prokaryotes > Bacteria > Bacilli > Bacillus)
The steps and any description are KEGG's general ones. This genome's genes are matched to them by orthology.

Reactions
* UDP-glucose <=> UDP-glucuronate. UDP-glucose + H2O + 2 NAD+ <=> UDP-glucuronate + 2 NADH + 2 H+ (R00286, EC 1.1.1.22). Catalysed by UDPglucose 6-dehydrogenase: ugd (BA_5434).
* D-Glucose 1-phosphate => UDP-glucose. UTP + D-Glucose 1-phosphate <=> Diphosphate + UDP-glucose (R00289, EC 2.7.7.9). Catalysed by UTP--glucose-1-phosphate uridylyltransferase: gtaB (BA_5152).
* D-Ribulose 5-phosphate <=> D-Xylulose 5-phosphate (R01529, EC 5.1.3.1). Catalysed by ribulose-phosphate 3-epimerase: rpe (BA_3998).
* D-Ribulose 1-phosphate <=> Glycerone phosphate + Glycolaldehyde (R12696, EC 4.1.2.17). Catalysed by L-fuculose-phosphate aldolase: BA_0348.

Name of this pathway: Pentose and glucuronate interconversions - Bacillus anthracis Ames
KEGG pathway ban00040
Class: Metabolism > Carbohydrate metabolism
